allOutput (diCenzo-GC/S_meliloti_pSymA_swapping): Thiamine metabolism
Organism: an organism or community that the file does not name
7 reactions and 7 genes.
The model file names no subsystems; reactions are grouped by the subsystem or pathway that their identifiers have in BiGG, VMH, KEGG or MetaCyc, so a group may be only a fragment of its pathway.

- H+ + Glyceraldehyde3-phosphate + Pyruvate → CO2 + 1-deoxy-D-xylulose5-phosphate in the cytosol. 1-Deoxy-D-xylulose-5-phosphate pyruvate-lyase (carboxylating) (EC 2.2.1.7), encoded by smc00972.
- Glycine → 3 H+ + Iminoglycine in the cytosol. glycine oxidase (EC 1.4.3.19), encoded by smb20877 or smb20616.
- ATP + Toxopyrimidine ⇌ ADP + 4-Amino-5-phosphomethyl-2-methylpyrimidine in the cytosol. ATP:4-amino-5-hydroxymethyl-2-methylpyrimidine 5-phosphotransferase (EC 2.7.1.49), encoded by smb20962.
- ATP + 4-Amino-5-phosphomethyl-2-methylpyrimidine ⇌ ADP + 4-Amino-2-methyl-5-diphosphomethylpyrimidine in the cytosol. ATP:4-amino-2-methyl-5-phosphomethylpyrimidine phosphotransferase (EC 2.7.4.7), encoded by smb20962.
- H+ + 4-Methyl-5--2-phosphoethyl-thiazole + 4-Amino-2-methyl-5-diphosphomethylpyrimidine ⇌ PPi + Thiamine phosphate in the cytosol. 2-Methyl-4-amino-5-hydroxymethylpyrimidine-diphosphate:4-methyl-5- (EC 2.5.1.3), encoded by smc03996 or smb20618.
- ATP + Thiamine phosphate → ADP + TPP in the cytosol. ATP:thiamin-phosphate phosphotransferase (EC 2.7.4.16), encoded by unknown gene.
- ATP + Thiamin ⇌ AMP + TPP in the cytosol. ATP:thiamin pyrophosphotransferase (EC 2.7.6.2), encoded by smc03867.